Organism: Saccharomyces cerevisiae S288C
Source: YMDB

Proteins:
Probable 1-acyl-sn-glycerol-3-phosphate acyltransferase (SLC1, YDL052C, P33333); Glycerol-3-phosphate O-acyltransferase 1 (GPT1, YBL011W, P32784); Glycerol-3-phosphate O-acyltransferase 2 (GPT2, YKR067W, P36148); Lysophospholipid acyltransferase (ALE1, YOR175C, Q08548); CDP-diacylglycerol--glycerol-3-phosphate 3-phosphatidyltransferase (PGS1, YCL004W, P25578); Phosphatidate cytidylyltransferase (CDS1, YBR029C, P38221); Cardiolipin synthase (CRD1, YDL142C, Q07560); Lipase 5 (TGL5, YOR081C, Q12043); Lipase 4 (TGL4, YKR089C, P36165); Phosphatidylglycerophosphatase GEP4, mitochondrial (GEP4, YHR100C, P38812); Taz1p (N1NWI7); Cld1p (N1P9W4); Mitochondrial distribution and morphology protein 35 (MDM35, YKL053C-A, O60200); Mitochondrial distribution and morphology protein 10 (MDM10, YAL010C, P18409); Maintenance of mitochondrial morphology protein 1 (MMM1, YLL006W, P41800); Mitochondrial distribution and morphology protein 34 (MDM34, YGL219C, P53083); Phosphatidate cytidylyltransferase, mitochondrial (TAM41, YGR046W, P53230); Protein UPS1, mitochondrial (UPS1, YLR193C, Q05776); Lysophosphatidic acid:oleoyl-CoA acyltransferase 1 (LOA1, YPR139C, Q06508); Mitochondrial distribution and morphology protein 12 (MDM12, YOL009C, Q92328)

Metabolites:
Coenzyme A; Glycerol 3-phosphate; Pyrophosphate; LPA(16:0/0:0); Cytidine triphosphate; Palmityl-CoA; Dihydroxyacetone phosphate; Cytidine monophosphate; NADPH; NADP; hexadec-2-enoyl-CoA; palmitoyl-CoA; hydron; water; phosphate; PA(16:0/16:1(9Z)); CL(10:0/14:0/16:1(9Z)/28:1(11Z)); 1-MLCL(0:0/10:0/14:0/16:1(9Z)); 2-MLCL(10:0/14:0/16:1(9Z)/0:0); CDP-DG(10:0/14:0); CDP-DG(16:1(9Z)/28:1(11Z)); PA(10:0/14:0); PGP(16:0/16:0); PG(16:0/16:0); Glycerone phosphate

Reactions of these enzymes among the pathway's metabolites:
1. PA(10:0/14:0) + Hydrogen Ion + Cytidine triphosphate => Pyrophosphate + CDP-DG(10:0/14:0); enzyme: Phosphatidate cytidylyltransferase (CDS1), Phosphatidate cytidylyltransferase, mitochondrial (TAM41)
2. CDP-DG(10:0/14:0) + Glycerol 3-phosphate => PGP(16:0/16:0) + Hydrogen Ion + Cytidine monophosphate; enzyme: CDP-diacylglycerol--glycerol-3-phosphate 3-phosphatidyltransferase (PGS1)
3. PGP(16:0/16:0) + water => phosphate + PG(16:0/16:0); enzyme: Phosphatidylglycerophosphatase GEP4, mitochondrial (GEP4)
4. PG(16:0/16:0) + CDP-DG(16:1(9Z)/28:1(11Z)) => Cytidine monophosphate + Hydrogen Ion + CL(10:0/14:0/16:1(9Z)/28:1(11Z)); enzyme: Cardiolipin synthase (CRD1)
5. CL(10:0/14:0/16:1(9Z)/28:1(11Z)) => 1-MLCL(0:0/10:0/14:0/16:1(9Z)); enzyme: Cld1p (N1P9W4)
6. 2-MLCL(10:0/14:0/16:1(9Z)/0:0) => CL(10:0/14:0/16:1(9Z)/28:1(11Z)); enzyme: Taz1p (N1NWI7)

Pathway: Cardiolipin Biosynthesis CL(10:0/14:0/16:1(9Z)/28:1(11Z)) (PW004128)